One subsystem of model_Tgondii_diamond (BioSystemsUM/merlinv4_paper), a genome-scale metabolic model of Toxoplasma gondii ME49: 5 reactions and 4 genes.

reaction | equation | compartment | EC | gene rule | PMID
Perillyl aldehyde + H2O + NAD+ <=> Perillic acid + NADH + H+ | H2O + NAD+ + Perillyl aldehyde <=> H+ + Perillic acid + NADH | inside | 1.2.1.3 | TGME49_288450 or TGME49_264000 | -
(4R)-7-Hydroxy-4-isopropenyl-7-methyl-2-oxo-oxepanone <=> (3R)-3-Isopropenyl-6-oxoheptanoate | (4R)-7-Hydroxy-4-isopropenyl-7-methyl-2-oxo-oxepanone <=> (3R)-3-Isopropenyl-6-oxoheptanoate | inside | 1.14.13.105 | - | -
(4S)-7-Hydroxy-4-isopropenyl-7-methyl-2-oxo-oxepanone <=> (3S)-3-Isopropenyl-6-oxoheptanoate | (4S)-7-Hydroxy-4-isopropenyl-7-methyl-2-oxo-oxepanone <=> (3S)-3-Isopropenyl-6-oxoheptanoate | inside | 1.14.13.105 | - | -
cis-2-Methyl-5-isopropylhexa-2,5-dienoyl-CoA + H2O <=> 3-Hydroxy-2,6-dimethyl-5-methylene-heptanoyl-CoA | H2O + cis-2-Methyl-5-isopropylhexa-2,5-dienoyl-CoA <=> 3-Hydroxy-2,6-dimethyl-5-methylene-heptanoyl-CoA | inside | 4.2.1.17 | TGME49_317705 or TGME49_242390 | -
trans-2-Methyl-5-isopropylhexa-2,5-dienoyl-CoA + H2O <=> 3-Hydroxy-2,6-dimethyl-5-methylene-heptanoyl-CoA | H2O + trans-2-Methyl-5-isopropylhexa-2,5-dienoyl-CoA <=> 3-Hydroxy-2,6-dimethyl-5-methylene-heptanoyl-CoA | inside | 4.2.1.17 | TGME49_242390 or TGME49_317705 | -

Genes: TGME49_288450, TGME49_264000, TGME49_317705, TGME49_242390

Subsystem: Limonene and pinene degradation